One subsystem of Achromobacter xylosoxidans GCA_001957065.1 (cristalzucsd/Achromobacter_xylosoxidans), a genome-scale metabolic model of Achromobacter xylosoxidans: 19 reactions and 24 genes.
The model file names no subsystems; reactions are grouped by the subsystem or pathway that their identifiers have in BiGG, VMH, KEGG or MetaCyc, so a group may be only a fragment of its pathway.

- D-Fructose 1,6-bisphosphate + H2O -> Phosphate + D-Fructose 6-phosphate in the cytoplasm. Fructose-bisphosphatase (EC 3.1.3.11), encoded by G_OMG87858__46__1.
- D-Glucose 6-phosphate <-> D-Fructose 6-phosphate in the cytoplasm. Glucose-6-phosphate isomerase (EC 5.3.1.9), encoded by G_OMG85456__46__1 or G_OMG83214__46__1.
- D-Fructose 6-phosphate <-> Glyceraldehyde 3-phosphate + Dihydroxyacetone in the cytoplasm. Fructose 6-phosphate aldolase (EC 4.1.2), encoded by G_OMG84286__46__1.
- D-Fructose 1,6-bisphosphate <-> Dihydroxyacetone phosphate + Glyceraldehyde 3-phosphate in the cytoplasm. Fructose-bisphosphate aldolase (EC 4.1.2.13), encoded by G_OMG92485__46__1.
- Dihydroxyacetone phosphate <-> Glyceraldehyde 3-phosphate in the cytoplasm. Triose-phosphate isomerase (EC 5.3.1.1), encoded by G_OMG79317__46__1.
- Nicotinamide adenine dinucleotide + Glyceraldehyde 3-phosphate + Phosphate <-> 3-Phospho-D-glyceroyl phosphate + H+ + Nicotinamide adenine dinucleotide - reduced in the cytoplasm. Glyceraldehyde-3-phosphate dehydrogenase (EC 1.2.1.12, 1.2.1.59), encoded by G_OMG92443__46__1.
- 3-Phospho-D-glycerate + ATP <-> 3-Phospho-D-glyceroyl phosphate + ADP in the cytoplasm. Phosphoglycerate kinase (EC 2.7.2.3), encoded by G_OMG92444__46__1.
- H+ + ATP + D-Glucose 1-phosphate -> ADPglucose + Diphosphate in the cytoplasm. Glucose-1-phosphate adenylyltransferase (EC 2.7.7.27), no gene assigned.
- ADPglucose -> H+ + ADP + Glycogen in the cytoplasm. Glycogen synthase (ADPGlc) (EC 2.4.1.21), encoded by G_OMG86352__46__1.
- Glycogen -> Branching glycogen in the cytoplasm. 1,4-alpha-glucan branching enzyme (glycogen -> bglycogen) (EC 2.4.1.18), encoded by G_OMG86464__46__1.
- Branching glycogen -> Glycogen in the cytoplasm. Glycogen debranching enzyme (bglycogen -> glycogen) (EC 2.4.1.18), encoded by G_OMG86464__46__1.
- D-Glucose 1-phosphate + H2O -> Phosphate + D-Glucose in the cytoplasm. Glucose-1-phosphatase (EC 3.1.3.10), no gene assigned.
- D-Glycerate 2-phosphate <-> Phosphoenolpyruvate + H2O in the cytoplasm. Enolase (EC 4.2.1.11), encoded by G_OMG77954__46__1 or G_OMG75622__46__1.
- Phosphoenolpyruvate + H+ + ADP -> ATP + Pyruvate in the cytoplasm. Pyruvate kinase (EC 2.7.1.40), encoded by G_OMG80780__46__1.
- ATP + H2O + Pyruvate -> Phosphoenolpyruvate + 2 H+ + Phosphate + AMP in the cytoplasm. Phosphoenolpyruvate synthase (EC 2.7.9.2), encoded by G_OMG91426__46__1 or G_OMG90597__46__1 or G_OMG89685__46__1.
- Nicotinamide adenine dinucleotide + Pyruvate + Coenzyme A -> Acetyl-CoA + Nicotinamide adenine dinucleotide - reduced + CO2 in the cytoplasm. Pyruvate dehydrogenase (EC 1.8.1.4, 1.2.1.51, 1.2.4.1, 2.3.1.12), encoded by (G_OMG89452__46__1 or G_OMG81659__46__1 or G_OMG81659__46__1 or G_OMG81580__46__1 or G_OMG81580__46__1) and G_OMG81581__46__1 and G_OMG81582__46__1 and G_OMG92768__46__1.
- H2O + D-Glucose 1-phosphate -> D-Glucose + Phosphate in the periplasm. Glucose-1-phosphatase (EC 3.1.3.10), no gene assigned.
- D-Glycerate 2-phosphate <-> 3-Phospho-D-glycerate in the cytoplasm. Phosphoglycerate mutase (EC 5.4.2.1, 5.4.2.11, 5.4.2.12), encoded by G_OMG92868__46__1.
- H2O + D-Glucose 6-phosphate -> Phosphate + D-Glucose in the cytoplasm. Glucose-6-phosphate phosphatase (EC 3.1.3.9, 3.1.3.58), encoded by G_OMG81179__46__1.

Subsystem: Glycolysis / Gluconeogenesis